Glycerophospholipid metabolism - Mycobacterium avium subsp. paratuberculosis E93
KEGG pathway mavu00564
Organism: Mycobacterium avium subsp. paratuberculosis E93 (Prokaryotes > Bacteria > Actinomycetota > Mycobacterium)
The steps and any description are KEGG's general ones. This genome's genes are matched to them by orthology.
Class: Metabolism > Lipid metabolism

Phosphatidylethanolamine (PE) biosynthesis, PA => PS => PE (module M00093, complete in this genome)
1. Phosphatidate => CDP-diacylglycerol. CTP + Phosphatidate <=> Diphosphate + CDP-diacylglycerol (R01799, EC 2.7.7.41). Catalysed by phosphatidate cytidylyltransferase: RE97_04230.
2. CDP-diacylglycerol => Phosphatidylserine. CDP-diacylglycerol + L-Serine <=> CMP + Phosphatidylserine (R01800, EC 2.7.8.8). Catalysed by CDP-diacylglycerol---serine O-phosphatidyltransferase: RE97_20145.
3. Phosphatidylserine => Phosphatidylethanolamine. Phosphatidylserine <=> Phosphatidylethanolamine + CO2 (R02055, EC 4.1.1.65). Catalysed by phosphatidylserine decarboxylase: RE97_20150.

Further reactions
* sn-Glycero-3-phosphocholine => sn-Glycerol 3-phosphate + Choline. sn-Glycero-3-phosphocholine + H2O <=> Choline + sn-Glycerol 3-phosphate (R01030, EC 3.1.4.46). Catalysed by glycerophosphoryl diester phosphodiesterase: RE97_16830, RE97_18345.
* sn-Glycerol 3-phosphate <=> Glycerone phosphate. sn-Glycerol 3-phosphate + NAD+ <=> Glycerone phosphate + NADH + H+ (R00842, EC 1.1.1.94). Catalysed by glycerol-3-phosphate dehydrogenase (NAD(P)+): RE97_03830, RE97_20810.
* 1-Acyl-sn-glycerol 3-phosphate => Phosphatidate. Phosphatidate + CoA <=> 1-Acyl-sn-glycerol 3-phosphate + Acyl-CoA (R02241, EC 2.3.1.51). Catalysed by 1-acyl-sn-glycerol-3-phosphate acyltransferase: RE97_09525.
* sn-Glycerol 3-phosphate <=> Glycerone phosphate. sn-Glycerol 3-phosphate + NADP+ <=> Glycerone phosphate + NADPH + H+ (R00844, EC 1.1.1.94). Catalysed by glycerol-3-phosphate dehydrogenase (NAD(P)+): RE97_03830, RE97_20810.
* sn-Glycerol 3-phosphate <=> Glycerone phosphate. sn-Glycerol 3-phosphate + FAD <=> Glycerone phosphate + FADH2 (R00848, EC 1.1.5.3). Catalysed by glycerol-3-phosphate dehydrogenase: RE97_01710, RE97_09115.
* sn-Glycerol 3-phosphate => 1-Acyl-sn-glycerol 3-phosphate. sn-Glycerol 3-phosphate + Acyl-CoA <=> 1-Acyl-sn-glycerol 3-phosphate + CoA (R00851, EC 2.3.1.15). Catalysed by glycerol-3-phosphate O-acyltransferase: RE97_07585, RE97_12890.
* sn-Glycero-3-phosphoethanolamine => Ethanolamine + sn-Glycerol 3-phosphate. sn-Glycero-3-phosphoethanolamine + H2O <=> Ethanolamine + sn-Glycerol 3-phosphate (R01470, EC 3.1.4.46). Catalysed by glycerophosphoryl diester phosphodiesterase: RE97_16830, RE97_18345.
* CDP-diacylglycerol => Phosphatidylglycerophosphate. CDP-diacylglycerol + sn-Glycerol 3-phosphate <=> CMP + Phosphatidylglycerophosphate (R01801, EC 2.7.8.5). Catalysed by CDP-diacylglycerol---glycerol-3-phosphate 3-phosphatidyltransferase: RE97_04675.
* CDP-diacylglycerol + Phosphatidylglycerol => Cardiolipin. Phosphatidylglycerol + CDP-diacylglycerol <=> Cardiolipin + CMP (R02030, EC 2.7.8.41). Catalysed by cardiolipin synthase (CMP-forming): RE97_11465.

Compounds on the reference map, across all species
Acyl-CoA; L-Serine; Acetaldehyde; sn-Glycerol 3-phosphate; Glycerone phosphate; Choline; Phosphatidylcholine; Ethanolamine; CDP-diacylglycerol; CDP-choline; Phosphatidylglycerol; Ethanolamine phosphate; Phosphatidylethanolamine; Phosphatidate; CDP-glycerol; CDP-ethanolamine; Choline phosphate; sn-Glycerol 1-phosphate; 1,2-Diacyl-sn-glycerol; sn-Glycero-3-phosphocholine; 1-Acyl-sn-glycerol 3-phosphate; 1-Phosphatidyl-D-myo-inositol; N-Methylethanolamine phosphate; sn-Glycero-3-phosphoethanolamine; Phosphatidyl-N-methylethanolamine; Acetylcholine; Phosphatidylserine; Acylglycerone phosphate; 1-Acylglycerophosphoinositol; L-Serine-phosphoethanolamine; Phosphatidylglycerophosphate; 2-Acyl-sn-glycerol 3-phosphate; 1-Acyl-sn-glycero-3-phosphocholine; 2-Acyl-sn-glycero-3-phosphocholine; Phosphatidyl-N-dimethylethanolamine; 1-Acyl-sn-glycero-3-phosphoethanolamine; 3-(O-Geranylgeranyl)-sn-glycerol 1-phosphate; 2,3-Bis-(O-geranylgeranyl)-sn-glycerol 1-phosphate; 2-Acyl-sn-glycero-3-phosphoethanolamine; 2-Acyl-sn-glycero-3-phosphoserine; Aminoacyl-phosphatidylglycerol; Cardiolipin; Triethanolamine; Diethanolamine; Phosphodimethylethanolamine; CDP-2,3-bis-(O-geranylgeranyl)-sn-glycerol; 1-Acyl-sn-glycero-3-phosphoserine; 1-Acyl-sn-glycero-3-phosphoglycerol; Monolysocardiolipin; Diacylglycerylhomoserine; Diacylglyceryl-N,N,N-trimethylhomoserine; 2,3-Bis-(O-geranylgeranyl)-sn-glycero-1-phospho-L-serine; 2,3-Bis-(O-phytanyl)-sn-glycerol 1-phosphate; Heptaprenylglyceryl phosphate; Heptaprenylglycerol; Diacetylheptaprenylglycerol

Modules complete in this genome
* Phosphatidylethanolamine (PE) biosynthesis, PA => PS => PE (M00093)

Related pathways
* Glycolysis / Gluconeogenesis; Glycine, serine and threonine metabolism; Glycerolipid metabolism; Inositol phosphate metabolism; Pyruvate metabolism
